A KEGG organism pathway
Organism: Helicobacter pylori F30 (Prokaryotes > Bacteria > Campylobacterota > Helicobacter)
The steps and any description are KEGG's general ones. This genome's genes are matched to them by orthology.

Reaction sequence 1 (genes listed for only part of it):
(1) UDP-N-acetyl-alpha-D-glucosamine => UDP-3-O-(3-hydroxytetradecanoyl)-N-acetylglucosamine. (3R)-3-Hydroxytetradecanoyl-[acyl-carrier protein] + UDP-N-acetyl-alpha-D-glucosamine <=> Acyl-carrier protein + UDP-3-O-(3-hydroxytetradecanoyl)-N-acetylglucosamine (R04567, EC 2.3.1.129). Catalysed by UDP-N-acetylglucosamine acyltransferase: lpxA (HPF30_0029).
(2) UDP-3-O-(3-hydroxytetradecanoyl)-N-acetylglucosamine => UDP-3-O-(3-hydroxytetradecanoyl)-D-glucosamine. UDP-3-O-(3-hydroxytetradecanoyl)-N-acetylglucosamine + H2O <=> UDP-3-O-(3-hydroxytetradecanoyl)-D-glucosamine + Acetate (R04587, EC 3.5.1.108). Catalysed by UDP-3-O-[3-hydroxymyristoyl] N-acetylglucosamine deacetylase: lpxC (HPF30_0902).
(3) UDP-3-O-(3-hydroxytetradecanoyl)-D-glucosamine => UDP-2,3-bis(3-hydroxytetradecanoyl)glucosamine. UDP-3-O-(3-hydroxytetradecanoyl)-D-glucosamine + (3R)-3-Hydroxytetradecanoyl-[acyl-carrier protein] <=> UDP-2,3-bis(3-hydroxytetradecanoyl)glucosamine + Acyl-carrier protein (R04550, EC 2.3.1.191). Catalysed by UDP-3-O-[3-hydroxymyristoyl] glucosamine N-acyltransferase: lpxD (HPF30_1098).
(4) UDP-2,3-bis(3-hydroxytetradecanoyl)glucosamine => Lipid X. UDP-2,3-bis(3-hydroxytetradecanoyl)glucosamine + H2O <=> UMP + Lipid X (R04549, EC 3.6.1.54). Catalysed by UDP-2,3-diacylglucosamine hydrolase: HPF30_0327.
(5) UDP-2,3-bis(3-hydroxytetradecanoyl)glucosamine + Lipid X => Lipid A disaccharide. UDP-2,3-bis(3-hydroxytetradecanoyl)glucosamine + Lipid X <=> UDP + Lipid A disaccharide (R04606, EC 2.4.1.182). Catalysed by lipid-A-disaccharide synthase: lpxB (HPF30_0466).
(6) Lipid A disaccharide => 2,3,2'3'-Tetrakis(3-hydroxytetradecanoyl)-D-glucosaminyl-1,6-beta-D-glucosamine 1,4'-bisphosphate. ATP + Lipid A disaccharide <=> ADP + 2,3,2'3'-Tetrakis(3-hydroxytetradecanoyl)-D-glucosaminyl-1,6-beta-D-glucosamine 1,4'-bisphosphate (R04657, EC 2.7.1.130). Catalysed by tetraacyldisaccharide 4'-kinase: lpxK (HPF30_0967).
(7) 2,3,2'3'-Tetrakis(3-hydroxytetradecanoyl)-D-glucosaminyl-1,6-beta-D-glucosamine 1,4'-bisphosphate => 3-Deoxy-D-manno-octulosonyl-lipid IV(A). 2,3,2'3'-Tetrakis(3-hydroxytetradecanoyl)-D-glucosaminyl-1,6-beta-D-glucosamine 1,4'-bisphosphate + CMP-3-deoxy-D-manno-octulosonate <=> 3-Deoxy-D-manno-octulosonyl-lipid IV(A) + CMP (R04658, EC 2.4.99.12). Catalysed by 3-deoxy-D-manno-octulosonic-acid transferase: waaA (HPF30_0384).
(8) 3-Deoxy-D-manno-octulosonyl-lipid IV(A) => KDO2-lipid IVA. 3-Deoxy-D-manno-octulosonyl-lipid IV(A) + CMP-3-deoxy-D-manno-octulosonate <=> KDO2-lipid IVA + CMP (R05074, EC 2.4.99.13). Catalysed by 3-deoxy-D-manno-octulosonic-acid transferase: waaA.
(9) KDO2-lipid IVA => Lauroyl-KDO2-lipid IV(A). Dodecanoyl-[acyl-carrier protein] + KDO2-lipid IVA <=> Lauroyl-KDO2-lipid IV(A) + Acyl-carrier protein (R05146, EC 2.3.1.241). Catalysed by Kdo2-lipid IVA lauroyltransferase/acyltransferase: waaM (HPF30_1016).
(10) Lauroyl-KDO2-lipid IV(A) => KDO2-lipid A. Reaction R05075. No gene is listed for this step.

Further reactions:
- 1-Dephospho-KDO2-lipid A => 1-PEtN-KDO2-lipid A. Phosphatidylethanolamine + 1-Dephospho-KDO2-lipid A <=> Diacylglycerol + 1-PEtN-KDO2-lipid A (R12202, EC 2.7.8.43). Catalysed by lipid A ethanolaminephosphotransferase: HPF30_0020.
- 1-PEtN-KDO2-lipid A => 1-PEtN-KDO-lipid A. 1-PEtN-KDO2-lipid A + H2O <=> 1-PEtN-KDO-lipid A + 3-Deoxy-D-manno-octulosonate (R12219, EC 3.2.1.144). Catalysed by 3-deoxy-D-manno-octulosonic acid-hydrolase: HPF30_0748; 3-deoxy-D-manno-octulosonic acid-hydrolase: HPF30_0747.
- KDO2-lipid A => KDO2-lipid A 1-(2-aminoethyl diphosphate). Phosphatidylethanolamine + KDO2-lipid A <=> Diacylglycerol + KDO2-lipid A 1-(2-aminoethyl diphosphate) (R11555, EC 2.7.8.43). Catalysed by lipid A ethanolaminephosphotransferase: HPF30_0020.
- KDO2-lipid A 1-(2-aminoethyl diphosphate) => KDO2-lipid A 1,4'-bis(2-aminoethyl diphosphate). Phosphatidylethanolamine + KDO2-lipid A 1-(2-aminoethyl diphosphate) <=> Diacylglycerol + KDO2-lipid A 1,4'-bis(2-aminoethyl diphosphate) (R11557, EC 2.7.8.43). Catalysed by lipid A ethanolaminephosphotransferase: HPF30_0020.
- Octadecanoyl-[acyl-carrier protein] + H. pylori KDO2-lipid IVA <=> Stearoyl-KDO2-lipid IVA + Acyl-carrier protein (R12193, EC 2.3.1.-). Catalysed by Kdo2-lipid IVA lauroyltransferase/acyltransferase: waaM.
- 3-Deoxy-D-manno-octulosonyl-lipid IV(A) + CMP-3-deoxy-D-manno-octulosonate <=> Di[3-deoxy-D-manno-octulosonyl]-lipid IV(A) + CMP (R06285, EC 2.4.99.13). Catalysed by 3-deoxy-D-manno-octulosonic-acid transferase: waaA.

Other genes on the map:
- waaC (HPF30_1017): lipopolysaccharide heptosyltransferase-1 [K02841; EC 2.4.99.23]
- waaF (HPF30_0201): ADP-heptose-lps heptosyltransferase II [K02843; EC 2.4.99.24]
- rfaJ-1 (HPF30_1136): putative lipopolysaccharide biosynthesis protein [K03279; EC 2.4.1.58]
- HPF30_1284: lipopolysaccharide 1,2-glucosyltransferase [K03279; EC 2.4.1.58]

This pathway is Lipopolysaccharide biosynthesis - Helicobacter pylori F30.
KEGG pathway hpf00540
Class: Metabolism > Glycan biosynthesis and metabolism

Lipopolysaccharide (LPS) is the major component of the outer membrane of Gram-negative bacteria consisting of three domains: a hydrophobic anchor called lipid A, a non-repeating core oligosaccharide (OS) and a repetitive glycan polymer called O-antigen or O-polysaccharide (O-PS). The enzymes for the biosynthesis of lipid A are well conserved among Gram-negative bacterial species. The core OS connecting lipid A with O-antigen is divided into inner and outer parts. Five core types, K-12 and R1-R4, are identified in Escherichia coli, with the common inner part composed of Kdo (ketodeoxyoctulosonic acid) and Hep (heptose) residues and the outer part made of various sugar residues. O-antigen is the most variable part used for serotyping of pathogenic Escherichia coli, where about 170 types are known. All three domains are involved in toxicity, pathogenicity, antimicrobial resistance and other activities.
